11172 (SBRG/Pseudomonas_putida_GEMs): Glycine, serine and threonine metabolism
Organism: an organism or community that the file does not name
4 reactions and 6 genes.
The model file names no subsystems; reactions are grouped by the subsystem or pathway that their identifiers have in BiGG, VMH, KEGG or MetaCyc, so a group may be only a fragment of its pathway.

- 2-Aminomalonate semialdehyde + H+ → Aminoacetaldehyde + CO2 in the cytosol. Aminoacetaldehyde CO2 ligase spontaneous reaction, encoded by PP_s0001.
- 2-Oxobutanoate + Coenzyme A + Nicotinamide adenine dinucleotide → CO2 + Nicotinamide adenine dinucleotide - reduced + Propanoyl-CoA in the cytosol. 2 Oxobutanoate dehydrogenase cytosolic (EC 1.2.7.2), no gene assigned.
- Glycine + Lipoylprotein S2X → S Aminomethyldihydrolipoylprotein + CO2 in the mitochondrion. Glycine dehydrogenase (decarboxylating) (EC 1.4.4.2), encoded by 12633_02227 or 12633_05317.
- L-Serine → H+ + Ammonia + Pyruvate in the cytosol. L-serine ammonia-lyase (EC 4.3.1.15, 4.3.1.17, 4.3.1.19), encoded by 12633_01015 or 12633_02838 or 12633_00327.

Genes: PP_s0001, 12633_02227, 12633_05317, 12633_01015, 12633_02838, 12633_00327